One subsystem of AGORA 1.03 Paenibacillus graminis C4D1M, a genome-scale metabolic model of Paenibacillus graminis C4D1M: 15 reactions and 29 genes.

reaction | equation | compartment | EC | gene rule | PMID
L-Arogenate hydro-lyase | L-Arogenate + H+ -> CO2 + H2O + L-phenylalanine | cytosol | 4.2.1.51, 4.2.1.91 | g.1267.peg.2749 | -
Phenylalanine Transaminase | 2-Oxoglutarate + L-phenylalanine <-> L-glutamate(1-) + keto-phenylpyruvate | cytosol | 2.6.1.1, 2.6.1.5, 2.6.1.57 | ((g.1267.peg.619 or g.1267.peg.5863) and g.1267.peg.3921) or (g.1267.peg.6461 or g.1267.peg.3467 or g.1267.peg.619) | -
Phenylpyruvate:Oxygen Oxidoreductase (Hydroxylating, Decarboxylating) | O2 + keto-phenylpyruvate -> 2-Hydroxyphenylacetate + CO2 | cytosol | 1.13.11.27 | (g.1267.peg.5959 or g.1267.peg.6503 or g.1267.peg.608 or g.1267.peg.3861) or (g.1267.peg.5959 or g.1267.peg.608 or g.1267.peg.6503 or g.1267.peg.3861) | -
L-Phenylalanine Carboxy-Lyase | H+ + L-phenylalanine -> CO2 + 2-phenylethanaminium | cytosol | 4.1.1.28, 4.1.1.53 | g.1267.peg.1046 | -
chorismate synthase | 5-O-(1-Carboxyvinyl)-3-phosphoshikimate -> chorismate + phosphate | cytosol | 4.2.3.5 | g.1267.peg.5811 | -
chorismate mutase | chorismate -> Prephenate | cytosol | 5.4.99.5 | g.1267.peg.2373 | -
L-arogenate:2-oxoglutarate aminotransferase | L-Arogenate + Oxaloacetate <-> L-aspartate(1-) + Prephenate | cytosol | - | g.1267.peg.3921 or g.1267.peg.4491 | -
prephenate dehydratase | H+ + Prephenate -> CO2 + H2O + keto-phenylpyruvate | cytosol | 4.2.1.51, 4.2.1.91 | g.1267.peg.3381 or g.1267.peg.3880 or g.1267.peg.2749 | -
3-deoxy-D-arabino-heptulosonate 7-phosphate synthetase | D-Erythrose 4-phosphate + H2O + Phosphoenolpyruvate -> 2-Dehydro-3-deoxy-D-arabino-heptonate 7-phosphate + phosphate | cytosol | 2.5.1.54 | (g.1267.peg.594 or g.1267.peg.2096) and unknown genes | -
3-dehydroquinate synthase | 2-Dehydro-3-deoxy-D-arabino-heptonate 7-phosphate -> 3-Dehydroquinate + phosphate | cytosol | 4.2.3.4 | g.1267.peg.5391 | -
3-dehydroquinate dehydratase, irreversible | 3-Dehydroquinate -> 3-Dehydroshikimate + H2O | cytosol | 4.2.1.10 | g.1267.peg.5193 or g.1267.peg.3423 or g.1267.peg.4902 | -
shikimate dehydrogenase | 3-Dehydroshikimate + H+ + NADPH <-> NADP+ + Shikimate | cytosol | 1.1.1.25, 1.1.1.282 | g.1267.peg.4081 or g.1267.peg.5535 | -
shikimate kinase | ATP + Shikimate -> ADP + H+ + Shikimate 5-phosphate | cytosol | 2.7.1.71 | g.1267.peg.5149 | -
2-oxopent-4-enoate hydratase | H2O + 2-Oxopent-4-enoate -> 4-Hydroxy-2-oxopentanoate | cytosol | 4.2.1.80 | g.1267.peg.6748 or g.1267.peg.4603 or g.1267.peg.1076 | -
Phenylacetate Coenzyme A Ligase | ATP + CoA + phenylacetate -> AMP + phenylacetyl-CoA(4-) + Diphosphate | cytosol | 6.2.1.30 | g.1267.peg.6609 | -

Subsystem: Phenylalanine metabolism